superpathway of 5-aminoimidazole ribonucleotide biosynthesis in an organism or community that the file does not name
Subsystem of output_orthofinder_from_IAI1 (PaulineGHG/aucomana), a genome-scale metabolic model of an organism or community that the file does not name. It holds 5 reactions and 5 genes.

- glycine + 5-phospho-β-D-ribosylamine + ATP → H+ + ADP + phosphate + N1-(5-phospho-β-D-ribosyl)glycinamide in the cytosol. phosphoribosylglycinamide synthetase phosphoribosylamine-glycine ligase, encoded by EC042_4372.
- N1-(5-phospho-β-D-ribosyl)glycinamide + formate + ATP → H+ + N2-formyl-N1-(5-phospho-β-D-ribosyl)glycinamide + ADP + phosphate in the cytosol. phosphoribosylglycinamide formyltransferase 2, encoded by EC042_2016.
- ATP + L-glutamine + N2-formyl-N1-(5-phospho-β-D-ribosyl)glycinamide + H2O → H+ + L-glutamate + ADP + phosphate + 2-(formamido)-N1-(5-phospho-β-D-ribosyl)acetamidine in the cytosol. phosphoribosylformyl-glycineamide synthetase, encoded by EC042_2761.
- ATP + 2-(formamido)-N1-(5-phospho-β-D-ribosyl)acetamidine → H+ + ADP + phosphate + 5-amino-1-(5-phospho-β-D-ribosyl)imidazole in the cytosol. phosphoribosylaminoimidazole synthetase, encoded by EC042_2700.
- 5-phospho-β-D-ribosylamine + L-glutamate + diphosphate ⇌ 5-phospho-α-D-ribose 1-diphosphate + L-glutamine + H2O in the cytosol. amidophosphoribosyltransferase, encoded by EC042_2553.